One subsystem of KBase model GCF_001698225.1, a genome-scale metabolic model of Gordonia terrae: 18 reactions and 55 genes.
The model file names no subsystems; reactions are grouped by the subsystem or pathway that their identifiers have in BiGG, VMH, KEGG or MetaCyc, so a group may be only a fragment of its pathway.

1. (S)-3-Hydroxyhexadecanoyl-CoA:NAD+ oxidoreductase, EC 1.1.1.211, 1.1.1.35
   NAD + (S)-3-Hydroxyhexadecanoyl-CoA ⇌ NADH + H+ + 3-Oxopalmitoyl-CoA  (cytosol)
   Genes: BCM27_RS04295 and BCM27_RS17695 and BCM27_RS22940 and BCM27_RS04455 and BCM27_RS21025 and BCM27_RS23315 and BCM27_RS03805 and BCM27_RS17615

2. myristoyl-CoA:acetylCoA C-myristoyltransferase, EC 2.3.1.155, 2.3.1.16
   Acetyl-CoA + Myristoyl-CoA ⇌ CoA + 3-Oxopalmitoyl-CoA  (cytosol)
   Genes: BCM27_RS13710 and BCM27_RS21640 and BCM27_RS07960 and BCM27_RS17745 and BCM27_RS10125 and BCM27_RS23320 and BCM27_RS02400 and BCM27_RS20440 and BCM27_RS20555 and BCM27_RS22950 and BCM27_RS17610 and BCM27_RS04600 and BCM27_RS22405 and BCM27_RS08520 and BCM27_RS18920 and BCM27_RS22420 and BCM27_RS04915

3. Hexanoyl-CoA:acetyl-CoA C-acyltransferase, EC 2.3.1.16
   Acetyl-CoA + Hexanoyl-CoA ⇌ CoA + 3-Oxooctanoyl-CoA  (cytosol)
   Genes: BCM27_RS13710 and BCM27_RS17745 and BCM27_RS21640 and BCM27_RS07960 and BCM27_RS10125 and BCM27_RS23320 and BCM27_RS02400 and BCM27_RS20440 and BCM27_RS20555 and BCM27_RS17610 and BCM27_RS04600 and BCM27_RS08520 and BCM27_RS04915 and BCM27_RS22405 and BCM27_RS18920 and BCM27_RS22420 and BCM27_RS22950

4. (S)-Hydroxyoctanoyl-CoA:NAD+ oxidoreductase, EC 1.1.1.211, 1.1.1.35
   NAD + (S)-Hydroxyoctanoyl-CoA ⇌ NADH + H+ + 3-Oxooctanoyl-CoA  (cytosol)
   Genes: BCM27_RS04295 and BCM27_RS17695 and BCM27_RS22940 and BCM27_RS04455 and BCM27_RS21025 and BCM27_RS23315 and BCM27_RS03805 and BCM27_RS17615

5. (S)-Hydroxydecanoyl-CoA hydro-lyase, EC 4.2.1.17, 4.2.1.74
   (S)-Hydroxydecanoyl-CoA ⇌ H2O + (2E)-Decenoyl-CoA  (cytosol)
   Genes: BCM27_RS18995 and BCM27_RS16500 and BCM27_RS17180 and BCM27_RS19100 and BCM27_RS13890 and BCM27_RS05160 and BCM27_RS09250 and BCM27_RS05005 and BCM27_RS16040 and BCM27_RS12550 and BCM27_RS00915 and BCM27_RS17630 and BCM27_RS02590 and BCM27_RS19170 and BCM27_RS17200 and BCM27_RS21650 and BCM27_RS07035 and BCM27_RS04480 and BCM27_RS19230 and BCM27_RS08000 and BCM27_RS16835 and BCM27_RS14725 and BCM27_RS02560 and BCM27_RS09070 and BCM27_RS21610 and BCM27_RS04230 and BCM27_RS13200 and BCM27_RS20415

6. (S)-3-Hydroxydodecanoyl-CoA hydro-lyase, EC 4.2.1.17, 4.2.1.74
   (S)-3-Hydroxydodecanoyl-CoA ⇌ H2O + (2E)-Dodecenoyl-CoA  (cytosol)
   Genes: BCM27_RS17180 and BCM27_RS16500 and BCM27_RS18995 and BCM27_RS19100 and BCM27_RS13890 and BCM27_RS05160 and BCM27_RS09250 and BCM27_RS05005 and BCM27_RS16040 and BCM27_RS12550 and BCM27_RS00915 and BCM27_RS17630 and BCM27_RS02590 and BCM27_RS19170 and BCM27_RS17200 and BCM27_RS21650 and BCM27_RS07035 and BCM27_RS04480 and BCM27_RS19230 and BCM27_RS08000 and BCM27_RS16835 and BCM27_RS14725 and BCM27_RS02560 and BCM27_RS09070 and BCM27_RS21610 and BCM27_RS04230 and BCM27_RS13200 and BCM27_RS20415

7. (S)-3-Hydroxytetradecanoyl-CoA:NAD+ oxidoreductase, EC 1.1.1.211, 1.1.1.35
   NAD + (S)-3-Hydroxytetradecanoyl-CoA ⇌ NADH + H+ + 3-Oxotetradecanoyl-CoA  (cytosol)
   Genes: BCM27_RS04295 and BCM27_RS17695 and BCM27_RS22940 and BCM27_RS04455 and BCM27_RS21025 and BCM27_RS23315 and BCM27_RS03805 and BCM27_RS17615

8. Lauroyl-CoA:acetyl-CoA C-acyltransferase, EC 2.3.1.16
   Acetyl-CoA + Lauroyl-CoA ⇌ CoA + 3-Oxotetradecanoyl-CoA  (cytosol)
   Genes: BCM27_RS13710 and BCM27_RS07960 and BCM27_RS21640 and BCM27_RS17745 and BCM27_RS10125 and BCM27_RS23320 and BCM27_RS02400 and BCM27_RS20440 and BCM27_RS20555 and BCM27_RS22950 and BCM27_RS17610 and BCM27_RS04600 and BCM27_RS22405 and BCM27_RS08520 and BCM27_RS18920 and BCM27_RS22420 and BCM27_RS04915

9. (S)-3-Hydroxyhexadecanoyl-CoA hydro-lyase, EC 4.2.1.17, 4.2.1.74
   (S)-3-Hydroxyhexadecanoyl-CoA ⇌ H2O + (2E)-Hexadecenoyl-CoA  (cytosol)
   Genes: BCM27_RS18995 and BCM27_RS17180 and BCM27_RS16500 and BCM27_RS19100 and BCM27_RS13890 and BCM27_RS05160 and BCM27_RS09250 and BCM27_RS05005 and BCM27_RS16040 and BCM27_RS00915 and BCM27_RS12550 and BCM27_RS17630 and BCM27_RS02590 and BCM27_RS19170 and BCM27_RS17200 and BCM27_RS21650 and BCM27_RS07035 and BCM27_RS04480 and BCM27_RS19230 and BCM27_RS08000 and BCM27_RS16835 and BCM27_RS14725 and BCM27_RS02560 and BCM27_RS09070 and BCM27_RS21610 and BCM27_RS13200 and BCM27_RS04230 and BCM27_RS20415

10. (S)-Hydroxydecanoyl-CoA:NAD+ oxidoreductase, EC 1.1.1.211, 1.1.1.35
   NAD + (S)-Hydroxydecanoyl-CoA ⇌ NADH + H+ + 3-Oxodecanoyl-CoA  (cytosol)
   Genes: BCM27_RS04295 and BCM27_RS17695 and BCM27_RS22940 and BCM27_RS04455 and BCM27_RS21025 and BCM27_RS23315 and BCM27_RS03805 and BCM27_RS17615

11. Octanoyl-CoA:acetyl-CoA C-acyltransferase, EC 2.3.1.16
   Acetyl-CoA + Octanoyl-CoA ⇌ CoA + 3-Oxodecanoyl-CoA  (cytosol)
   Genes: BCM27_RS13710 and BCM27_RS17745 and BCM27_RS21640 and BCM27_RS07960 and BCM27_RS10125 and BCM27_RS23320 and BCM27_RS02400 and BCM27_RS20440 and BCM27_RS20555 and BCM27_RS17610 and BCM27_RS04600 and BCM27_RS08520 and BCM27_RS04915 and BCM27_RS22405 and BCM27_RS18920 and BCM27_RS22420 and BCM27_RS22950

12. (S)-Hydroxyoctanoyl-CoA hydro-lyase, EC 4.2.1.17, 4.2.1.74
   (S)-Hydroxyoctanoyl-CoA ⇌ H2O + (2E)-Octenoyl-CoA  (cytosol)
   Genes: BCM27_RS16500 and BCM27_RS17180 and BCM27_RS18995 and BCM27_RS19100 and BCM27_RS13890 and BCM27_RS05160 and BCM27_RS09250 and BCM27_RS05005 and BCM27_RS16040 and BCM27_RS00915 and BCM27_RS12550 and BCM27_RS17630 and BCM27_RS02590 and BCM27_RS19170 and BCM27_RS17200 and BCM27_RS21650 and BCM27_RS07035 and BCM27_RS04480 and BCM27_RS19230 and BCM27_RS08000 and BCM27_RS16835 and BCM27_RS14725 and BCM27_RS02560 and BCM27_RS09070 and BCM27_RS21610 and BCM27_RS04230 and BCM27_RS13200 and BCM27_RS20415

13. Decanoyl-CoA:acetyl-CoA C-acyltransferase, EC 2.3.1.16
   Acetyl-CoA + Decanoyl-CoA ⇌ CoA + 3-Oxododecanoyl-CoA  (cytosol)
   Genes: BCM27_RS13710 and BCM27_RS07960 and BCM27_RS21640 and BCM27_RS17745 and BCM27_RS10125 and BCM27_RS23320 and BCM27_RS02400 and BCM27_RS20440 and BCM27_RS20555 and BCM27_RS22950 and BCM27_RS17610 and BCM27_RS04600 and BCM27_RS22405 and BCM27_RS08520 and BCM27_RS18920 and BCM27_RS22420 and BCM27_RS04915

14. (S)-3-Hydroxydodecanoyl-CoA:NAD+ oxidoreductase, EC 1.1.1.211, 1.1.1.35
   NAD + (S)-3-Hydroxydodecanoyl-CoA ⇌ NADH + H+ + 3-Oxododecanoyl-CoA  (cytosol)
   Genes: BCM27_RS04295 and BCM27_RS17695 and BCM27_RS22940 and BCM27_RS04455 and BCM27_RS21025 and BCM27_RS23315 and BCM27_RS03805 and BCM27_RS17615

15. (S)-Hydroxyhexanoyl-CoA:NAD+ oxidoreductase, EC 1.1.1.211, 1.1.1.35
   NAD + (S)-Hydroxyhexanoyl-CoA ⇌ NADH + H+ + 3-Oxohexanoyl-CoA  (cytosol)
   Genes: BCM27_RS04295 and BCM27_RS17695 and BCM27_RS22940 and BCM27_RS04455 and BCM27_RS21025 and BCM27_RS23315 and BCM27_RS03805 and BCM27_RS17615

16. butanoyl-CoA:acetyl-CoA C-butanoyltransferase, EC 2.3.1.16, 2.3.1.9
   Acetyl-CoA + Butyryl-CoA ⇌ CoA + 3-Oxohexanoyl-CoA  (cytosol)
   Genes: (BCM27_RS13710 and BCM27_RS21640 and BCM27_RS07960 and BCM27_RS17745 and BCM27_RS10125 and BCM27_RS23320 and BCM27_RS02400 and BCM27_RS20440 and BCM27_RS20555 and BCM27_RS22950 and BCM27_RS17610 and BCM27_RS04600 and BCM27_RS22405 and BCM27_RS08520 and BCM27_RS18920 and BCM27_RS22420 and BCM27_RS04915) or (BCM27_RS13710 and BCM27_RS07960 and BCM27_RS21640 and BCM27_RS17745 and BCM27_RS10125 and BCM27_RS23320 and BCM27_RS02400 and BCM27_RS20555 and BCM27_RS22950 and BCM27_RS18935 and BCM27_RS17610 and BCM27_RS04600 and BCM27_RS22405 and BCM27_RS04915 and BCM27_RS08520 and BCM27_RS22420 and BCM27_RS07985)

17. (S)-3-Hydroxytetradecanoyl-CoA hydro-lyase, EC 4.2.1.17, 4.2.1.74
   (S)-3-Hydroxytetradecanoyl-CoA ⇌ H2O + (2E)-Tetradecenoyl-CoA  (cytosol)
   Genes: BCM27_RS16500 and BCM27_RS17180 and BCM27_RS18995 and BCM27_RS19100 and BCM27_RS13890 and BCM27_RS05160 and BCM27_RS09250 and BCM27_RS05005 and BCM27_RS16040 and BCM27_RS00915 and BCM27_RS12550 and BCM27_RS17630 and BCM27_RS02590 and BCM27_RS19170 and BCM27_RS17200 and BCM27_RS21650 and BCM27_RS07035 and BCM27_RS04480 and BCM27_RS19230 and BCM27_RS08000 and BCM27_RS16835 and BCM27_RS14725 and BCM27_RS02560 and BCM27_RS09070 and BCM27_RS21610 and BCM27_RS13200 and BCM27_RS04230 and BCM27_RS20415

18. (S)-Hydroxyhexanoyl-CoA hydro-lyase, EC 4.2.1.-, 4.2.1.17, 4.2.1.74
   (S)-Hydroxyhexanoyl-CoA → H2O + (2E)-Hexenoyl-CoA  (cytosol)

Genes: BCM27_RS04295, BCM27_RS17695, BCM27_RS22940, BCM27_RS04455, BCM27_RS21025, BCM27_RS23315, BCM27_RS03805, BCM27_RS17615, BCM27_RS13710, BCM27_RS17745, BCM27_RS21640, BCM27_RS07960, BCM27_RS10125, BCM27_RS23320, BCM27_RS02400, BCM27_RS20440, BCM27_RS20555, BCM27_RS17610, BCM27_RS04600, BCM27_RS08520, BCM27_RS04915, BCM27_RS22405, BCM27_RS18920, BCM27_RS22420, BCM27_RS22950, BCM27_RS18995, BCM27_RS16500, BCM27_RS17180, BCM27_RS19100, BCM27_RS13890, BCM27_RS05160, BCM27_RS09250, BCM27_RS05005, BCM27_RS16040, BCM27_RS12550, BCM27_RS00915, BCM27_RS17630, BCM27_RS02590, BCM27_RS19170, BCM27_RS17200, BCM27_RS21650, BCM27_RS07035, BCM27_RS04480, BCM27_RS19230, BCM27_RS08000, BCM27_RS16835, BCM27_RS14725, BCM27_RS02560, BCM27_RS09070, BCM27_RS21610, BCM27_RS04230, BCM27_RS13200, BCM27_RS20415, BCM27_RS18935, BCM27_RS07985

Subsystem: Fatty acid elongation